679191.3 (emmamglass/ProbioticsAndWomensHealth): Vitamin B6 metabolism
Organism: Prevotella amnii CRIS 21A-A
7 reactions and 4 genes.
The model file names no subsystems; reactions are grouped by the subsystem or pathway that their identifiers have in BiGG, VMH, KEGG or MetaCyc, so a group may be only a fragment of its pathway.
Gene identifiers with a prefix, such as pmz:HMPREF0659_A6813, appear to be sequence matches in KEGG and can belong to other species.

1. O-Phospho-4-hydroxy-L-threonine:2-oxoglutarate aminotransferase, EC 2.6.1.52
   4-(Phosphonooxy)-threonine + 2-Oxoglutarate <=> 2-Oxo-3-hydroxy-4-phosphobutanoate + L-Glutamate  (cytosol)
   Genes: pmz:HMPREF0659_A6813

2. NAD-dependent threonine 4-phosphate dehydrogenase, EC 1.1.1.262
   NAD + 4-(Phosphonooxy)-threonine <=> 2-Amino-3-oxo-4-phosphonooxybutyrate + NADH + H+  (cytosol)
   Genes: pfus:ADJ77_02075

3. rxn05116
   H+ + 2-Amino-3-oxo-4-phosphonooxybutyrate => 3-Amino-2-oxopropyl phosphate + CO2  (cytosol)
   Genes: pfus:ADJ77_02075

4. pyridoxine 5'-phosphate synthase, EC 2.6.99.2
   3-Amino-2-oxopropyl phosphate + 1-deoxy-D-xylulose5-phosphate => 2 H2O + Phosphate + H+ + Pyridoxine phosphate  (cytosol)
   Genes: tmai:FVE67_08010

5. 2.7.1.35 (Plastidal), EC 2.7.1.-
   Pyridoxol + ATP <=> Pyridoxine phosphate + ADP + H+  (cytosol)
   Genes: pmz:HMPREF0659_A6314

6. Rxnbwi-11.D, EC 2.7.1.35
   Pyridoxal + ATP <=> Pyridoxal phosphate + ADP + H+  (cytosol)
   Genes: pmz:HMPREF0659_A6314

7. 2.7.1.35 (Plastidal)
   PM + ATP <=> Pyridoxamine phosphate + ADP + H+  (cytosol)
   Genes: pmz:HMPREF0659_A6314

Genes: pmz:HMPREF0659_A6813, pfus:ADJ77_02075, pmz:HMPREF0659_A6314, tmai:FVE67_08010